Glycerophospholipid metabolism - Histophilus somni 129PT
KEGG pathway hso00564
Organism: Histophilus somni 129PT (Prokaryotes > Bacteria > other Gammaproteobacteria > Histophilus)
Genes are placed on KEGG's reference pathway by orthology. The organism may not use every step.
Class: Metabolism > Lipid metabolism

Phosphatidylethanolamine (PE) biosynthesis, PA => PS => PE (module M00093, complete in this genome):
(1) Phosphatidate => CDP-diacylglycerol. CTP + Phosphatidate <=> Diphosphate + CDP-diacylglycerol (R01799, EC 2.7.7.41). Catalysed by phosphatidate cytidylyltransferase: cdsA (HS_0982).
(2) CDP-diacylglycerol => Phosphatidylserine. CDP-diacylglycerol + L-Serine <=> CMP + Phosphatidylserine (R01800, EC 2.7.8.8). Catalysed by CDP-diacylglycerol---serine O-phosphatidyltransferase: pssA (HS_0300).
(3) Phosphatidylserine => Phosphatidylethanolamine. Phosphatidylserine <=> Phosphatidylethanolamine + CO2 (R02055, EC 4.1.1.65). Catalysed by phosphatidylserine decarboxylase: psd (HS_1300).

Further reactions:
1,2-Diacyl-sn-glycerol => Phosphatidate. ATP + 1,2-Diacyl-sn-glycerol <=> ADP + Phosphatidate (R02240, EC 2.7.1.107). Catalysed by diacylglycerol kinase (ATP): dgkA (HS_0096).
sn-Glycero-3-phosphocholine => sn-Glycerol 3-phosphate + Choline. sn-Glycero-3-phosphocholine + H2O <=> Choline + sn-Glycerol 3-phosphate (R01030, EC 3.1.4.46). Catalysed by glycerophosphoryl diester phosphodiesterase: glpQ (HS_0510).
sn-Glycerol 3-phosphate <=> Glycerone phosphate. sn-Glycerol 3-phosphate + NAD+ <=> Glycerone phosphate + NADH + H+ (R00842, EC 1.1.1.94). Catalysed by glycerol-3-phosphate dehydrogenase (NAD(P)+): gpsA (HS_0155).
1-Acyl-sn-glycerol 3-phosphate => Phosphatidate. Phosphatidate + CoA <=> 1-Acyl-sn-glycerol 3-phosphate + Acyl-CoA (R02241, EC 2.3.1.51). Catalysed by 1-acyl-sn-glycerol-3-phosphate acyltransferase: plsC (HS_0499).
sn-Glycerol 3-phosphate <=> Glycerone phosphate. sn-Glycerol 3-phosphate + NADP+ <=> Glycerone phosphate + NADPH + H+ (R00844, EC 1.1.1.94). Catalysed by glycerol-3-phosphate dehydrogenase (NAD(P)+): gpsA.
sn-Glycerol 3-phosphate <=> Glycerone phosphate. sn-Glycerol 3-phosphate + FAD <=> Glycerone phosphate + FADH2 (R00848, EC 1.1.5.3). Catalysed by glycerol-3-phosphate dehydrogenase: glpA (HS_0512); glycerol-3-phosphate dehydrogenase subunit B: glpB (HS_0513); glycerol-3-phosphate dehydrogenase subunit C: glpC (HS_0514).
sn-Glycerol 3-phosphate => 1-Acyl-sn-glycerol 3-phosphate. sn-Glycerol 3-phosphate + Acyl-CoA <=> 1-Acyl-sn-glycerol 3-phosphate + CoA (R00851, EC 2.3.1.15). Catalysed by glycerol-3-phosphate O-acyltransferase: plsB (HS_0385).
sn-Glycerol 3-phosphate => 1-Acyl-sn-glycerol 3-phosphate. Acyl phosphate + sn-Glycerol 3-phosphate <=> 1-Acyl-sn-glycerol 3-phosphate + Orthophosphate (R12241, EC 2.3.1.275). Catalysed by acyl phosphate:glycerol-3-phosphate acyltransferase: HS_1297.
sn-Glycero-3-phosphoethanolamine => Ethanolamine + sn-Glycerol 3-phosphate. sn-Glycero-3-phosphoethanolamine + H2O <=> Ethanolamine + sn-Glycerol 3-phosphate (R01470, EC 3.1.4.46). Catalysed by glycerophosphoryl diester phosphodiesterase: glpQ.
CDP-diacylglycerol => Phosphatidylglycerophosphate. CDP-diacylglycerol + sn-Glycerol 3-phosphate <=> CMP + Phosphatidylglycerophosphate (R01801, EC 2.7.8.5). Catalysed by CDP-diacylglycerol---glycerol-3-phosphate 3-phosphatidyltransferase: pgsA (HS_1153).
Phosphatidylglycerophosphate => Phosphatidylglycerol. Phosphatidylglycerophosphate + H2O <=> Phosphatidylglycerol + Orthophosphate (R02029, EC 3.1.3.27). Catalysed by phosphatidylglycerophosphatase A: pgpA (HS_0833); phosphatidylglycerophosphatase B: pgpB (HS_1042).

Other genes on the map:
pldB (HS_0775): lysophospholipase L2 [K01048; EC 3.1.1.5]

Compounds on the reference map, across all species:
Acyl-CoA; L-Serine; Acetaldehyde; sn-Glycerol 3-phosphate; Glycerone phosphate; Choline; Phosphatidylcholine; Ethanolamine; CDP-diacylglycerol; CDP-choline; Phosphatidylglycerol; Ethanolamine phosphate; Phosphatidylethanolamine; Phosphatidate; CDP-glycerol; CDP-ethanolamine; Choline phosphate; sn-Glycerol 1-phosphate; 1,2-Diacyl-sn-glycerol; sn-Glycero-3-phosphocholine; 1-Acyl-sn-glycerol 3-phosphate; 1-Phosphatidyl-D-myo-inositol; N-Methylethanolamine phosphate; sn-Glycero-3-phosphoethanolamine; Phosphatidyl-N-methylethanolamine; Acetylcholine; Phosphatidylserine; Acylglycerone phosphate; 1-Acylglycerophosphoinositol; L-Serine-phosphoethanolamine; Phosphatidylglycerophosphate; 2-Acyl-sn-glycerol 3-phosphate; 1-Acyl-sn-glycero-3-phosphocholine; 2-Acyl-sn-glycero-3-phosphocholine; Phosphatidyl-N-dimethylethanolamine; 1-Acyl-sn-glycero-3-phosphoethanolamine; 3-(O-Geranylgeranyl)-sn-glycerol 1-phosphate; 2,3-Bis-(O-geranylgeranyl)-sn-glycerol 1-phosphate; 2-Acyl-sn-glycero-3-phosphoethanolamine; 2-Acyl-sn-glycero-3-phosphoserine; Aminoacyl-phosphatidylglycerol; Cardiolipin; Triethanolamine; Diethanolamine; Phosphodimethylethanolamine; CDP-2,3-bis-(O-geranylgeranyl)-sn-glycerol; 1-Acyl-sn-glycero-3-phosphoserine; 1-Acyl-sn-glycero-3-phosphoglycerol; Monolysocardiolipin; Diacylglycerylhomoserine; Diacylglyceryl-N,N,N-trimethylhomoserine; 2,3-Bis-(O-geranylgeranyl)-sn-glycero-1-phospho-L-serine; 2,3-Bis-(O-phytanyl)-sn-glycerol 1-phosphate; Heptaprenylglyceryl phosphate; Heptaprenylglycerol; Diacetylheptaprenylglycerol

Modules complete in this genome:
Phosphatidylethanolamine (PE) biosynthesis, PA => PS => PE (M00093)

Related pathways:
Glycolysis / Gluconeogenesis; Glycine, serine and threonine metabolism; Glycerolipid metabolism; Inositol phosphate metabolism; Pyruvate metabolism
